Pantothenate and CoA biosynthesis in Neisseria gonorrhoeae FA 1090
Subsystem of KBase model GCF_000006845.1, a genome-scale metabolic model of Neisseria gonorrhoeae FA 1090. It holds 11 reactions and 8 genes.
The model file names no subsystems; reactions are grouped by the subsystem or pathway that their identifiers have in BiGG, VMH, KEGG or MetaCyc, so a group may be only a fragment of its pathway.

reaction | equation | compartment | EC | gene rule | PMID
CoA:apo-[acyl-carrier-protein] pantetheinephosphotransferase | CoA + apo-ACP <=> Adenosine 3-5-bisphosphate + ACP | cytosol | 2.7.8.-, 2.7.8.7 | NGO1507 | -
ATP:pantothenate 4'-phosphotransferase | ATP + PAN <=> ADP + H+ + 4-phosphopantothenate | cytosol | 2.7.1.33 | NGO2001 | -
(R)-4'-Phosphopantothenate:L-cysteine ligase | CTP + L-Cysteine + 4-phosphopantothenate => PPi + CMP + 2 H+ + (R)-4'-Phosphopantothenoyl-L-cysteine | cytosol | 6.3.2.5 | NGO1307 | -
N-[(R)-4'-Phosphopantothenoyl]-L-cysteine carboxy-lyase | H+ + (R)-4'-Phosphopantothenoyl-L-cysteine => CO2 + Phosphopantetheine | cytosol | 4.1.1.36 | NGO1307 | -
ATP:pantetheine-4'-phosphate adenylyltransferase | ATP + Phosphopantetheine <=> PPi + Dephospho-CoA | cytosol | 2.7.7.3 | NGO2085 | -
ATP:dephospho-CoA 3'-phosphotransferase | ATP + Dephospho-CoA => ADP + CoA + H+ | cytosol | 2.7.1.24 | NGO1671 | -
(R)-4'-Phosphopantothenate:L-cysteine ligase | ATP + L-Cysteine + 4-phosphopantothenate => PPi + AMP + 2 H+ + (R)-4'-Phosphopantothenoyl-L-cysteine | cytosol | 6.3.2.5, 6.3.2.51 | NGO1307 | -
(R)-Pantoate:NADP+ 2-oxidoreductase | NADP + Pantoate <=> NADPH + H+ + 2-Dehydropantoate | cytosol | 1.1.1.169 | NGO1233 | -
5,10-Methylenetetrahydrofolate:3-methyl-2-oxobutanoate hydroxymethyltransferase | H2O + 3-Methyl-2-oxobutanoate + 5-10-Methylenetetrahydrofolate <=> Tetrahydrofolate + 2-Dehydropantoate | cytosol | 2.1.2.11 | NGO0436 | -
2,3-Dihydroxy-3-methylbutanoate:NADP+ oxidoreductase (isomerizing) | NADPH + H+ + ALCTT <=> NADP + 2,3-Dihydroxy-isovalerate | cytosol | 1.1.1.86 | NGO1233 | -
2,3-Dihydroxy-3-methylbutanoate hydro-lyase | 2,3-Dihydroxy-isovalerate => H2O + 3-Methyl-2-oxobutanoate | cytosol | 4.2.1.9 | NGO0809 | -

Genes: NGO1307, NGO0809, NGO1671, NGO2085, NGO1507, NGO2001, NGO1233, NGO0436